Model Exported from COBRA Toolbox (bnsb-lab-iith/NAViFluX): Cysteine and methionine metabolism
Organism: an organism or community that the file does not name
43 reactions and 33 genes.

- NAD+ + (2R)-3-Sulfolactate <-> NADH + H+ + 3-Sulfopyruvate in the cytosol. (2R)-3-Sulfolactate + NAD+ <=> 3-Sulfopyruvate + NADH + H+, encoded by CNAG_03225 or CNAG_03266.
- NADP+ + L-Homoserine <-> NADPH + H+ + L-Aspartate 4-semialdehyde in the cytosol. L-Homoserine + NADP+ <=> L-Aspartate 4-semialdehyde + NADPH + H+, encoded by CNAG_04776.
- NAD+ + L-Homoserine <-> NADH + H+ + L-Aspartate 4-semialdehyde in the cytosol. L-Homoserine + NAD+ <=> L-Aspartate 4-semialdehyde + NADH + H+, encoded by CNAG_04776.
- H2O + L-Cystine <-> Ammonia + Pyruvate + Thiocysteine in the cytosol. L-Cystine + H2O <=> Pyruvate + Ammonia + Thiocysteine, encoded by CNAG_02686 or CNAG_06448.
- NAD+ + (2R)-3-Sulfolactate <-> NADH + H+ + 3-Sulfopyruvate in the unknownCompartment3. (2R)-3-Sulfolactate + NAD+ <=> 3-Sulfopyruvate + NADH + H+, encoded by CNAG_03266 or CNAG_03225.
- 2-Oxoglutarate + L-Cysteate <-> L-Glutamate + 3-Sulfopyruvate in the unknownCompartment3. L-Cysteate + 2-Oxoglutarate <=> 3-Sulfopyruvate + L-Glutamate, encoded by CNAG_06088 or CNAG_06026 or CNAG_07986 or CNAG_07985 or CNAG_06088.
- 2-Oxoglutarate + (S)-2-Aminobutanoate <-> L-Glutamate + 2-Oxobutanoate in the unknownCompartment3. (S)-2-Aminobutanoate + 2-Oxoglutarate <=> 2-Oxobutanoate + L-Glutamate, encoded by CNAG_06370 or CNAG_05664 or CNAG_06373.
- 2-Oxoglutarate + 3-Sulfino-L-alanine <-> L-Glutamate + 3-Sulfinylpyruvate in the unknownCompartment3. 3-Sulfino-L-alanine + 2-Oxoglutarate <=> 3-Sulfinylpyruvate + L-Glutamate, encoded by CNAG_06026 or CNAG_06088 or CNAG_07986 or CNAG_06088 or CNAG_07985.
- H2O + S-Adenosyl-L-homocysteine -> L-Homocysteine + Adenosine in the cytosol. H2O + S-Adenosyl-L-homocysteine => Adenosine + L-Homocysteine, no gene assigned.
- L-Homocysteine + 5-Methyltetrahydrofolate -> L-Methionine + Tetrahydrofolate in the cytosol. 5-Methyltetrahydrofolate + L-Homocysteine => Tetrahydrofolate + L-Methionine, no gene assigned.
- H2O + ATP + L-Methionine -> Orthophosphate + Diphosphate + S-Adenosyl-L-methionine in the cytosol. ATP + H2O + L-Methionine => Orthophosphate + Diphosphate + S-Adenosyl-L-methionine, encoded by CNAG_00418.
- S-Adenosyl-L-methionine + H+ -> CO2 + S-Adenosylmethioninamine in the cytosol. S-Adenosyl-L-methionine + H+ => S-Adenosylmethioninamine + CO2, encoded by CNAG_00021.
- Putrescine + S-Adenosylmethioninamine -> H+ + 5'-Methylthioadenosine + Spermidine in the cytosol. Putrescine + S-Adenosylmethioninamine => Spermidine + H+ + 5'-Methylthioadenosine, encoded by CNAG_03476.
- L-Glutamate + 4-Methylthio-2-oxobutanoic acid <-> 2-Oxoglutarate + L-Methionine in the cytosol. 4-Methylthio-2-oxobutanoic acid + L-Glutamate <=> L-Methionine + 2-Oxoglutarate, encoded by CNAG_03828 or CNAG_05676 or CNAG_03808 or CNAG_05676 or CNAG_06555 or CNAG_05820.
- 2-Oxoglutarate + (S)-2-Aminobutanoate <-> L-Glutamate + 2-Oxobutanoate in the cytosol. (S)-2-Aminobutanoate + 2-Oxoglutarate <=> 2-Oxobutanoate + L-Glutamate, encoded by CNAG_06370 or CNAG_06373 or CNAG_05664.
- 2-Oxoglutarate + L-Cysteine <-> L-Glutamate + Mercaptopyruvate in the cytosol. L-Cysteine + 2-Oxoglutarate <=> Mercaptopyruvate + L-Glutamate, no gene assigned.
- ATP + L-Glutamate + (S)-2-Aminobutanoate <-> ADP + Orthophosphate + gamma-L-Glutamyl-L-2-aminobutyrate in the cytosol. ATP + L-Glutamate + (S)-2-Aminobutanoate <=> ADP + Orthophosphate + gamma-L-Glutamyl-L-2-aminobutyrate, encoded by CNAG_06300 or CNAG_06300.
- ATP + Glycine + gamma-L-Glutamyl-L-2-aminobutyrate <-> ADP + Orthophosphate + Ophthalmate in the cytosol. ATP + gamma-L-Glutamyl-L-2-aminobutyrate + Glycine <=> ADP + Orthophosphate + Ophthalmate, encoded by CNAG_04647.
- 2-Oxoglutarate + O-Phospho-L-serine <-> L-Glutamate + 3-Phosphonooxypyruvate in the cytosol. O-Phospho-L-serine + 2-Oxoglutarate <=> 3-Phosphonooxypyruvate + L-Glutamate, encoded by CNAG_05398.
- NAD+ + 3-Phospho-D-glycerate <-> NADH + H+ + 3-Phosphonooxypyruvate in the cytosol. 3-Phospho-D-glycerate + NAD+ <=> 3-Phosphonooxypyruvate + NADH + H+, encoded by CNAG_00774.
- L-Homocysteine + 5-Methyltetrahydropteroyltri-L-glutamate <-> L-Methionine + Tetrahydropteroyltri-L-glutamate in the cytosol. 5-Methyltetrahydropteroyltri-L-glutamate + L-Homocysteine <=> Tetrahydropteroyltri-L-glutamate + L-Methionine, encoded by CNAG_01890.
- L-Serine + L-Homocysteine <-> H2O + L-Cystathionine in the cytosol. L-Serine + L-Homocysteine <=> L-Cystathionine + H2O, encoded by CNAG_00637.
- H2O + L-Cystathionine -> Ammonia + Pyruvate + L-Homocysteine in the cytosol. L-Cystathionine + H2O => L-Homocysteine + Ammonia + Pyruvate, encoded by CNAG_02686.
- H2O + L-Cystathionine -> Ammonia + L-Cysteine + 2-Oxobutanoate in the cytosol. L-Cystathionine + H2O => L-Cysteine + Ammonia + 2-Oxobutanoate, encoded by CNAG_06448.
- H2O + L-Cysteine -> Ammonia + Pyruvate + Hydrogen sulfide in the cytosol. L-Cysteine + H2O => Hydrogen sulfide + Pyruvate + Ammonia, encoded by CNAG_02686 or CNAG_06448.
- Hydrogen sulfide + O-Acetyl-L-serine -> Acetate + L-Cysteine in the cytosol. O-Acetyl-L-serine + Hydrogen sulfide => L-Cysteine + Acetate, no gene assigned.
- L-Cysteine + O-Acetyl-L-homoserine <-> Acetate + L-Cystathionine in the cytosol. O-Acetyl-L-homoserine + L-Cysteine <=> L-Cystathionine + Acetate, encoded by CNAG_01609.
- NADP+ + Glutathione + L-Cysteine <-> NADPH + H+ + S-Glutathionyl-L-cysteine in the cytosol. NADP+ + Glutathione + L-Cysteine <=> S-Glutathionyl-L-cysteine + NADPH + H+, no gene assigned.
- L-Cysteine + O-Succinyl-L-homoserine -> Succinate + L-Cystathionine in the cytosol. O-Succinyl-L-homoserine + L-Cysteine => L-Cystathionine + Succinate, encoded by CNAG_01609.
- Hydrogen sulfide + O-Phospho-L-serine -> Orthophosphate + L-Cysteine in the cytosol. O-Phospho-L-serine + Hydrogen sulfide => L-Cysteine + Orthophosphate, no gene assigned.
- Hydrogen sulfide + O-Acetyl-L-homoserine -> Acetate + L-Homocysteine in the cytosol. O-Acetyl-L-homoserine + Hydrogen sulfide => L-Homocysteine + Acetate, no gene assigned.
- Hydrogen sulfide + O-Succinyl-L-homoserine -> Succinate + L-Homocysteine in the cytosol. O-Succinyl-L-homoserine + Hydrogen sulfide => L-Homocysteine + Succinate, encoded by CNAG_01609.
- ATP + L-Aspartate <-> ADP + 4-Phospho-L-aspartate in the cytosol. ATP + L-Aspartate <=> ADP + 4-Phospho-L-aspartate, encoded by CNAG_04347.
- NADPH + H+ + 4-Phospho-L-aspartate -> NADP+ + Orthophosphate + L-Aspartate 4-semialdehyde in the cytosol. NADPH + H+ + 4-Phospho-L-aspartate => Orthophosphate + NADP+ + L-Aspartate 4-semialdehyde, encoded by CNAG_00256.
- Orthophosphate + 5'-Methylthioadenosine <-> Adenine + S-Methyl-5-thio-D-ribose 1-phosphate in the unknownCompartment3. 5'-Methylthioadenosine + Orthophosphate <=> Adenine + S-Methyl-5-thio-D-ribose 1-phosphate, encoded by CNAG_00165.
- 2-Oxoglutarate + L-Cysteate <-> L-Glutamate + 3-Sulfopyruvate in the unknownCompartment4. L-Cysteate + 2-Oxoglutarate <=> 3-Sulfopyruvate + L-Glutamate, encoded by CNAG_06088 or CNAG_06026 or CNAG_06088 or CNAG_07986 or CNAG_07985.
- 2-Oxoglutarate + 3-Sulfino-L-alanine <-> L-Glutamate + 3-Sulfinylpyruvate in the unknownCompartment4. 3-Sulfino-L-alanine + 2-Oxoglutarate <=> 3-Sulfinylpyruvate + L-Glutamate, encoded by CNAG_07986 or CNAG_06026 or CNAG_06088 or CNAG_07985 or CNAG_06088.
- Acetyl-CoA + L-Homoserine -> CoA + O-Acetyl-L-homoserine in the cytosol. Acetyl-CoA + L-Homoserine => CoA + O-Acetyl-L-homoserine, encoded by CNAG_05122.
- H+ + Thiosulfate + Thioredoxin + O-Acetyl-L-homoserine -> Acetate + Sulfite + L-Homocysteine + Thioredoxin disulfide in the cytosol. Thiosulfate + Thioredoxin + H+ + O-Acetyl-L-homoserine => Thioredoxin disulfide + Acetate + Sulfite + L-Homocysteine, encoded by CNAG_01609.
- S-Methyl-5-thio-D-ribose 1-phosphate <-> S-Methyl-5-thio-D-ribulose 1-phosphate in the cytosol. S-Methyl-5-thio-D-ribose 1-phosphate <=> S-Methyl-5-thio-D-ribulose 1-phosphate, encoded by CNAG_04136.
- S-Methyl-5-thio-D-ribulose 1-phosphate -> H2O + 2,3-Diketo-5-methylthiopentyl-1-phosphate in the cytosol. S-Methyl-5-thio-D-ribulose 1-phosphate => 2,3-Diketo-5-methylthiopentyl-1-phosphate + H2O, encoded by CNAG_05584.
- Succinyl-CoA + L-Homoserine -> CoA + O-Succinyl-L-homoserine in the cytosol. Succinyl-CoA + L-Homoserine => CoA + O-Succinyl-L-homoserine, encoded by CNAG_05122.
- H2O + O-Succinyl-L-homoserine -> Ammonia + Succinate + 2-Oxobutanoate in the cytosol. O-Succinyl-L-homoserine + H2O => 2-Oxobutanoate + Succinate + Ammonia, encoded by CNAG_01609.

Genes: CNAG_00418, CNAG_00256, CNAG_02686, CNAG_06448, CNAG_03225, CNAG_03266, CNAG_04776, CNAG_03828, CNAG_05676, CNAG_03808, CNAG_06555, CNAG_05820, CNAG_01609, CNAG_06370, CNAG_06373, CNAG_05664, CNAG_04647, CNAG_00637, CNAG_04347, CNAG_03476, CNAG_00165, CNAG_06088, CNAG_06026, CNAG_07986, CNAG_07985, CNAG_05584, CNAG_05122, CNAG_06300, CNAG_00021, CNAG_01890, CNAG_04136, CNAG_00774, CNAG_05398